Anaplerotic Reactions in an organism or community that the file does not name
Subsystem of Ecoli2011-iJO1366 (ankueken/network_reduction_by_balanced_complexes), a genome-scale metabolic model of an organism or community that the file does not name. It holds 8 reactions.
The model file names no subsystems; reactions are grouped by the subsystem or pathway that their identifiers have in BiGG, VMH, KEGG or MetaCyc, so a group may be only a fragment of its pathway.

- Isocitrate → Glyoxylate + Succinate in the cytosol. Isocitrate lyase (EC 4.1.3.1), no gene assigned.
- Acetyl-CoA + Glyoxylate + H2O → CoA + H+ + mal-L in the cytosol. Malate synthase (EC 2.3.3.9), no gene assigned.
- mal-L + NAD+ → CO2 + NADH + Pyruvate in the cytosol. Malic enzyme (NAD) (EC 1.1.1.38, 1.1.1.39), no gene assigned.
- mal-L + NADP+ → CO2 + NADPH + Pyruvate in the cytosol. Malic enzyme (NADP) (EC 1.1.1.40), no gene assigned.
- H2O + Diphosphate → H+ + 2 Phosphate in the cytosol. Inorganic diphosphatase (EC 3.6.1.1), no gene assigned.
- H2O + Inorganic triphosphate → H+ + Phosphate + Diphosphate in the cytosol. Inorganic triphosphatase (EC 3.6.1.25), no gene assigned.
- CO2 + H2O + Phosphoenolpyruvate → H+ + Oxaloacetate + Phosphate in the cytosol. Phosphoenolpyruvate carboxylase (EC 4.1.1.31), no gene assigned.
- ATP C10H12N5O13P3 + Oxaloacetate → ADP C10H12N5O10P2 + CO2 + Phosphoenolpyruvate in the cytosol. Phosphoenolpyruvate carboxykinase (EC 4.1.1.49), no gene assigned.